Betalain biosynthesis in Mycobacterium canettii CIPT 140070017
Subsystem of Path2Models BMID000000142339, a genome-scale metabolic model of Mycobacterium canettii CIPT 140070017. It holds 1 reaction and 1 gene.
The model assigns no subsystems; reactions are grouped by the KEGG pathway of their KEGG reaction, so a group may be only a fragment of its pathway. Arrows are two-way because the pipeline did not curate directions.

1. S-Adenosyl-L-methionine:catechol O-methyltransferase, EC 2.1.1.6
   H(+) + S-adenosyl-L-homocysteine + 3-methoxytyramine ⇌ S-adenosyl-L-methionine + dopamine  (intracellular)
   Genes: BN45_40179